AGORA2 Bacteroides fragilis CL07T12C05: Cyanoamino acid metabolism
Organism: Bacteroides fragilis CL07T12C05
3 reactions and 5 genes.

- L-3-Cyanoalanine + 2 proton <=> 3-Aminopropiononitrile + Carbon dioxide in the cytosol. 3-cyano-L-alanine carboxy-lyase (3-aminopropiononitrile-forming), encoded by WP_032496705.1.
- Cyanoglucoside + Water <=> Cyanohydrin + D-glucose in the cytosol. Cyanoglycoside glucohydrolase, encoded by HMPREF1056_RS13705 or WP_032535199.1 or WP_005794987.1.
- (Z)-Phenylacetaldehyde oxime <=> Benzyl cyanide + Water in the cytosol. (Z)-phenylacetaldehyde-oxime hydro-lyase, encoded by HMPREF1056_RS17585.